Organism: Mus musculus
Category: Metabolic

Summary
A triglyceride (TG, triacylglycerol, TAG, or triacylglyceride) is an ester derived from glycerol and three fatty acids. Triglycerides are the main constituents of body fat in humans and other animals, as well as vegetable fat. They are also present in the blood to enable the bidirectional transference of adipose fat and blood glucose from the liver, and are a major component of human skin oils (Wikipedia). De novo biosynthesis of triglycerides is also known as the phosphatidic acid pathway, and it is mainly associated with the liver and adipose tissue. All membrane-localized enzymes are coloured dark green in the image. First, dihydroxyacetone phosphate (or glycerone phosphate) from glycolysis is used by the cytosolic enzyme glycerol-3-phosphate dehydrogenase [NAD(+)] to synthesize sn-glycerol 3-phosphate. Second, the mitochondrial outer membrane enzyme glycerol-3-phosphate acyltransferase esterifies an acyl-group to the sn-1 position of sn-glycerol 3-phosphate to form 1-acyl-sn-glycerol 3-phosphate (lysophosphatidic acid or LPA). The next three steps are localized to the endoplasmic reticulum membrane. The enzyme 1-acyl-sn-glycerol-3-phosphate acyltransferase converts LPA into phosphatidic acid (1,2-diacyl-sn-glycerol 3-phosphate) by esterifying an acyl-group to the sn-2 position of the glycerol backbone. Next, magnesium-dependent phosphatidate phosphatase catalyzes the conversion of phosphatidic acid into diacylglycerol. Last, the enzyme diacylglycerol O-acyltransferase synthesizes triacylglycerol from diacylglycerol and a fatty acyl-CoA.

Proteins
Diacylglycerol O-acyltransferase 1 (Dgat1, Q9Z2A7); Glycerol-3-phosphate acyltransferase 1, mitochondrial (Gpam, Q61586); Phosphatidate phosphatase LPIN1 (Lpin1, Q91ZP3); 1-acyl-sn-glycerol-3-phosphate acyltransferase beta (Agpat2, Q8K3K7); Glycerol-3-phosphate dehydrogenase [NAD(+)], cytoplasmic (Gpd1, P13707)

Metabolites
Coenzyme A; DG(16:0/18:2(9Z,12Z)/0:0); Dihydroxyacetone phosphate; Eicosadienoyl-CoA; Glycerol 3-phosphate; Hydrogen Ion; LPA(16:0/0:0); Linoleoyl-CoA; NAD; NADH; PA(16:0/18:2(9Z,12Z)); Palmityl-CoA; Phosphate; TG(16:0/18:2(9Z,12Z)/20:2(11Z,14Z)); Water

Reactions
1. NADH + Dihydroxyacetone phosphate + Hydrogen Ion => NAD + Glycerol 3-phosphate; catalysed by Glycerol-3-phosphate dehydrogenase [NAD(+)], cytoplasmic (Gpd1)
2. Palmityl-CoA + Glycerol 3-phosphate => Coenzyme A + LPA(16:0/0:0); catalysed by Glycerol-3-phosphate acyltransferase 1, mitochondrial (Gpam)
3. Transport: LPA(16:0/0:0) [Mitochondrial Outer Membrane] => LPA(16:0/0:0) [Endoplasmic Reticulum Membrane]
4. Linoleoyl-CoA + LPA(16:0/0:0) => Coenzyme A + PA(16:0/18:2(9Z,12Z)); catalysed by 1-acyl-sn-glycerol-3-phosphate acyltransferase beta (Agpat2)
5. Water + PA(16:0/18:2(9Z,12Z)) => DG(16:0/18:2(9Z,12Z)/0:0) + Phosphate; catalysed by Phosphatidate phosphatase LPIN1 (Lpin1)
6. DG(16:0/18:2(9Z,12Z)/0:0) + Eicosadienoyl-CoA => Coenzyme A + TG(16:0/18:2(9Z,12Z)/20:2(11Z,14Z)); catalysed by Diacylglycerol O-acyltransferase 1 (Dgat1)

Linked pathways
Glycolysis via Dihydroxyacetone phosphate

Pathway: De Novo Triacylglycerol Biosynthesis TG(16:0/18:2(9Z,12Z)/20:2(11Z,14Z)) (SMP0065248, PW066258)